# Phosphatidylethanolamine Biosynthesis PE(22:2(13Z,16Z)/15:0) (SMP0131599, PW133267)

Organism: Mus musculus
Category: Metabolite Pathway / Metabolic
Propagated by homology from PW016567

## Summary
Phosphatidylethanolamines (PE) are a class of phospholipids that incorporate a phosphoric acid headgroup into a diacylglycerol backbone. They are the second most abundant phospholipid in eukaryotic cell membranes, and contrary to phosphatidylcholine, it is concentrated with phosphatidylserine in the cell membrane's inner leaflet. In Homo sapiens, there exist two phosphatidylethanolamine biosynthesis pathways. In the visualization, all enzymes that are dark green in colour are membrane-localized. The first pathway synthesizes phosphatidylethanolamine from ethanolamine via the Kennedy pathway. First, the cytosol-localized enzyme choline/ethanolamine kinase catalyzes the conversion of choline into phosphocholine. Second, choline-phosphate cytidylyltransferase, localized to the endoplasmic reticulum membrane, catalyzes the conversion of phosphocholine to CDP-choline. Last, choline/ethanolaminephosphotransferase catalyzes phosphatidylcholine biosynthesis from CDP-choline. It requires either magnesium or manganese ions as cofactors. Phosphatidylethanolamine is also synthesized from phosphatidylserine at the mitochondrial inner membrane by phosphatidylserine decarboxylase. Phosphatidylserine, itself, is synthesized using a base-exchange reaction with phosphatidylcholine. This reaction is catalyzed by phosphatidylserine synthase which is located in the endoplasmic reticulum membrane.

## Reactions among these elements
1. Ethanolamine + Adenosine triphosphate => O-Phosphoethanolamine + Adenosine diphosphate + Hydrogen Ion; enzyme: Choline/ethanolamine kinase (Chka)
2. Cytidine triphosphate + O-Phosphoethanolamine => Pyrophosphate + CDP-ethanolamine; enzyme: Ethanolamine-phosphate cytidylyltransferase (Pcyt2)
3. CDP-ethanolamine + DG(22:2(13Z,16Z)/15:0/0:0) => Cytidine monophosphate + PE(22:2(13Z,16Z)/15:0); enzyme: Choline/ethanolaminephosphotransferase
4. PC(22:2(13Z,16Z)/15:0) + L-Serine => Choline + PS(22:2(13Z,16Z)/15:0); enzyme: Phosphatidylserine synthase
5. PS(22:2(13Z,16Z)/15:0) => PE(22:2(13Z,16Z)/15:0) + Carbon dioxide; enzyme: Phosphatidylserine decarboxylase

## Proteins
Ethanolamine-phosphate cytidylyltransferase (Pcyt2, Q922E4)

## Metabolites
Adenosine diphosphate; Adenosine triphosphate; Carbon dioxide; CDP-ethanolamine; Choline; Cytidine monophosphate; Cytidine triphosphate; DG(22:2(13Z,16Z)/15:0/0:0); Ethanolamine; Hydrogen Ion; L-Serine; O-Phosphoethanolamine; PC(22:2(13Z,16Z)/15:0); PE(22:2(13Z,16Z)/15:0); Phosphatidylcholine; PS(22:2(13Z,16Z)/15:0); Pyrophosphate

## References
PMID 9714798, PMID 10706593, PMID 19468303, PMID 15489334, PMID 21183079, PMID 9516423